Model Exported from COBRA Toolbox (emilpaulitz/PCM): MetaCyc:L-methionine biosynthesis II
Organism: an organism or community that the file does not name
4 reactions and 2 genes.

- Adenosine 5-triphosphate + Homoserine + 0.216864 prot_G00435 → Adenosine 5-diphosphate + H+, proton + O-Phosphohomoserine in the chloroplast. H-Ser kinase (EC 2.7.1.39), encoded by ATBur_0_2G17160.
- 5-Methyltetrahydropteroyltri-L-glutamate + Homocysteine + 35.1426 prot_G01356 → L-Methionine + Tetrahydropteroyltri-L-glutamate in the chloroplast. 5-Methyltetrahydropteroyltri-L-glutamate:L-homocysteine S-methyltransferase (EC 2.1.1.14), encoded by ATBur_0_5G28500.
- Dehydroalanine + 0.44804 prot_standard → 2-Iminopropanoate in the chloroplast. R11100 (EC 4.1.99.1, 4.1.99.2, 4.3.1.17, 4.3.3.8), no gene assigned. Evidence and GPR from Uniprot or BRENDA
- H2O, water + 2-Iminopropanoate + 0.44804 prot_standard → Pyruvate + Ammonia in the chloroplast. 2-iminopropanoate aminohydrolase (EC 3.5.99.10, 4.1.99.1, 4.1.99.2, 4.3.1.17), no gene assigned. Evidence and GPR from Uniprot or BRENDA